Terpenoid backbone biosynthesis in Helicobacter hepaticus ATCC 51449
Subsystem of KBase model GCF_000007905.1, a genome-scale metabolic model of Helicobacter hepaticus ATCC 51449. It holds 12 reactions and 6 genes.
The model file names no subsystems; reactions are grouped by the subsystem or pathway that their identifiers have in BiGG, VMH, KEGG or MetaCyc, so a group may be only a fragment of its pathway.

reaction | equation | compartment | EC | gene rule | PMID
rxn04996_c0: dimethyallyl diphosphate:NADP+ oxidoreductase | NADPH + H+ + 1-Hydroxy-2-methyl-2-butenyl 4-diphosphate => H2O + NADP + DMAPP | cytosol | 1.17.1.2 | HH_RS00690 | -
rxn01213_c0: Dimethylallyl-diphosphate:isopentenyl-diphosphate | Isopentenyldiphosphate + DMAPP => PPi + H+ + Geranyldiphosphate | cytosol | 2.5.1.1 | HH_RS01665 | -
rxn01466_c0: Geranyl-diphosphate:isopentenyl-diphosphate geranyltrans-transferase | Isopentenyldiphosphate + Geranyldiphosphate => PPi + H+ + Farnesyldiphosphate | cytosol | 2.5.1.10 | HH_RS01665 | -
rxn09345_c0: Undecaprenyl diphosphate synthase | 8 Isopentenyldiphosphate + Farnesyldiphosphate <=> 8 PPi + 8 H+ + Bactoprenyl diphosphate | cytosol | 2.5.1.31 | HH_RS05345 | -
rxn13477_c0: (2E,6E)-farnesyl-diphosphate:isopentenyl-diphosphate farnesyltranstransferase (adding 3 isopentenyl units) | 3 Isopentenyldiphosphate + Farnesyldiphosphate => 3 PPi + 3 H+ + all-trans-Hexaprenyl diphosphate | cytosol | 2.5.1.83 | - | -
rxn03958_c0: 1-Deoxy-D-xylulose-5-phosphate isomeroreductase | NADP + 2-C-methyl-D-erythritol4-phosphate <=> NADPH + H+ + 1-deoxy-D-xylulose5-phosphate | cytosol | 1.1.1.267 | HH_RS02625 | -
rxn08352_c0: 1-hydroxy-2-methyl-2-(E)-butenyl 4-diphosphate reductase (dmpp) | NADH + H+ + 1-Hydroxy-2-methyl-2-butenyl 4-diphosphate => H2O + NAD + DMAPP | cytosol | 1.17.1.2 | HH_RS00690 | -
rxn08756_c0: isopentenyl-diphosphate:NAD+ oxidoreductase | NADH + H+ + 1-Hydroxy-2-methyl-2-butenyl 4-diphosphate => H2O + NAD + Isopentenyldiphosphate | cytosol | 1.17.1.2 | HH_RS00690 | -
rxn03907_c0: CTP: 2-C-Methyl-D-erythritol 4-phosphate cytidylyltransferase | CTP + 2-C-methyl-D-erythritol4-phosphate <=> PPi + 4--cytidine5-diphospho-2-C-methyl-D-erythritol | cytosol | 2.7.7.60 | HH_RS07650 | -
rxn03908_c0: ATP:4-(Cytidine 5'-diphospho)-2-C-methyl-D-erythritol 2-phosphotransferase | ATP + 4--cytidine5-diphospho-2-C-methyl-D-erythritol <=> ADP + H+ + 2-phospho-4--cytidine5-diphospho-2-C-methyl-D-erythritol | cytosol | 2.7.1.148 | HH_RS00615 | -
rxn03910_c0: 2-Phospho-4-(cytidine 5'-diphospho)-2-C-methyl-D-erythritol CMP-lyase (cyclizing) | 2-phospho-4--cytidine5-diphospho-2-C-methyl-D-erythritol <=> CMP + 2-C-methyl-D-erythritol2-4-cyclodiphosphate | cytosol | 4.6.1.12 | HH_RS07650 | -
rxn04113_c0: isopentenyl-diphosphate:NAD(P)+ oxidoreductase | NADPH + H+ + 1-Hydroxy-2-methyl-2-butenyl 4-diphosphate => H2O + NADP + Isopentenyldiphosphate | cytosol | 1.17.1.2 | HH_RS00690 | -

Genes: HH_RS00690, HH_RS02625, HH_RS07650, HH_RS00615, HH_RS01665, HH_RS05345